One subsystem of filled_rev_v2_KBase_model (marichards/methanococcus), a genome-scale metabolic model of an organism or community that the file does not name: 16 reactions and 14 genes.
The model file names no subsystems; reactions are grouped by the subsystem or pathway that their identifiers have in BiGG, VMH, KEGG or MetaCyc, so a group may be only a fragment of its pathway.

reaction | equation | compartment | EC | gene rule | PMID
L-Homoserine:NADP+ oxidoreductase | NADP + L-Homoserine -> L-Aspartate4-semialdehyde + NADPH + H+ | cytosol_0 | 1.1.1.3 | kb|g.575.peg.1702 | -
3-Phospho-D-glycerate:NAD+ 2-oxidoreductase | NAD + 3-Phosphoglycerate <-> 3-Phosphonooxypyruvate + NADH + H+ | cytosol_0 | 1.1.1.95 | kb|g.575.peg.1588 or kb|g.575.peg.870 | -
3-Phosphoserine:2-oxoglutarate aminotransferase | L-Glutamate + 3-Phosphonooxypyruvate -> 2-Oxoglutarate + phosphoserine | cytosol_0 | 2.6.1.52 | kb|g.575.peg.391 | -
L-O-Phosphoserine phosphohydrolase | H2O + phosphoserine -> L-Serine + H+ + Phosphate | cytosol_0 | 3.1.3.3 | kb|g.575.peg.542 or kb|g.575.peg.541 | -
L-Serine hydro-lyase (adding indoleglycerol-phosphate) | Indoleglycerol phosphate + L-Serine -> Glyceraldehyde3-phosphate + H2O + L-Tryptophan | cytosol_0 | 4.2.1.20 | (kb|g.575.peg.1002) and (kb|g.575.peg.1003) | -
L-Serine hydro-lyase (adding homocysteine) | H2S + L-Serine -> H2O + L-Cysteine | cytosol_0 | 4.2.1.22 | unknown gene | -
L-Homoserine:NAD+ oxidoreductase | NAD + L-Homoserine -> NADH + L-Aspartate4-semialdehyde + H+ | cytosol_0 | 1.1.1.3 | kb|g.575.peg.1702 | -
ATP:L-homoserine O-phosphotransferase | ATP + L-Homoserine <-> ADP + O-Phospho-L-homoserine | cytosol_0 | 2.7.1.39 | kb|g.575.peg.295 | -
O-Phospho-L-homoserine phospho-lyase (adding water) | H2O + O-Phospho-L-homoserine -> H+ + Phosphate + L-Threonine | cytosol_0 | 4.2.3.1, 4.2.99.2 | kb|g.575.peg.135 | -
L-threonine ammonia-lyase | L-Threonine -> 2-Oxobutyrate + NH3 | cytosol_0 | 4.3.1.19 | unknown gene | -
L-Threonine:NAD+ oxidoreductase | NAD + L-Threonine -> NADH + L-2-Amino-acetoacetate + H+ | cytosol_0 | 1.1.1.103 | unknown gene | -
Succinyl-CoA:glycine C-succinyl-transferase(decarboxylating) | CoA + L-2-Amino-acetoacetate -> Acetyl-CoA + Glycine | cytosol_0 | 2.3.1.29 | kb|g.575.peg.1574 | -
L-Threonine acetaldehyde-lyase | L-Threonine -> Acetaldehyde + Glycine | cytosol_0 | 4.1.2.5 | unknown gene | -
ATP:L-aspartate 4-phosphotransferase | L-Aspartate + ATP + H+ <-> 4-Phospho-L-aspartate + ADP | cytosol_0 | 2.7.2.4 | kb|g.575.peg.1017 | -
L-Aspartate-4-semialdehyde:NADP+ oxidoreductase (phosphorylating) | 4-Phospho-L-aspartate + NADPH -> NADP + L-Aspartate4-semialdehyde + Phosphate | cytosol_0 | 1.2.1.11 | kb|g.575.peg.1391 | -
dihydrolipoylprotein:NAD+ oxidoreductase | NAD + Dihydrolipolprotein <-> NADH + H+ + Lipoylprotein | cytosol_0 | 1.8.1.4 | kb|g.575.peg.1332 | -

Genes: kb|g.575.peg.1702, kb|g.575.peg.1588, kb|g.575.peg.870, kb|g.575.peg.135, kb|g.575.peg.1002, kb|g.575.peg.1003, kb|g.575.peg.295, kb|g.575.peg.1017, kb|g.575.peg.1391, kb|g.575.peg.1332, kb|g.575.peg.542, kb|g.575.peg.541, kb|g.575.peg.391, kb|g.575.peg.1574

Subsystem: Glycine, serine and threonine metabolism